Glyoxylate and dicarboxylate metabolism in an organism or community that the file does not name
Subsystem of iSyn706 (extrevaro/CYANICA), a genome-scale metabolic model of an organism or community that the file does not name. It holds 11 reactions.

- 4-Hydroxy-2-oxoglutarate <-> Pyruvate + Glyoxylate in the cytoplasm. 2-dehydro-3-deoxy-phosphogluconate aldolase (EC 4.1.3.16, 4.1.3.42), no gene assigned.
- Glyoxylate + L-Serine <-> Glycine + Hydroxypyruvate in the cytoplasm. serine-glyoxilate aminotransferase (EC 2.6.1.45), no gene assigned.
- L-Alanine + Glyoxylate <-> Pyruvate + Glycine in the cytoplasm. serine-glyoxilate aminotransferase(2), no gene assigned.
- 4-Hydroxy-2-oxoglutarate <-> Pyruvate + Glyoxylate in the cytoplasm. 4-hydroxy-2-oxoglutarate glyoxylate-lyase (pyruvate-forming), no gene assigned.
- NADP+ + 5,10-Methylenetetrahydrofolate -> NADPH + 5,10-Methenyltetrahydrofolate in the cytoplasm. methylenetetrahydrofolate dehydrogenase (NADP) (EC 1.5.1.5), no gene assigned.
- H2O + 5,10-Methenyltetrahydrofolate <-> H+ + 10-Formyltetrahydrofolate in the cytoplasm. methenyltetrahydrofolate cyclohydrolase (EC 1.5.1.15, 3.5.4.9), no gene assigned.
- H2O + 10-Formyltetrahydrofolate -> H+ + 5,6,7,8-Tetrahydrofolate + Formate in the cytoplasm. formyltetrahydrofolate deformylase (EC 3.5.1.10), no gene assigned.
- H2O + 2-Phosphoglycolate -> Phosphate + Glycolate in the cytoplasm. Phosphoglycolate phosphatase (EC 3.1.3.18), no gene assigned.
- NAD+ + Glycolate -> H+ + NADH + Glyoxylate in the cytoplasm. Glycolate oxidase (nadh), no gene assigned.
- H+ + NADH + 2-Hydroxy-3-oxopropanoate <-> NAD+ + (R)-Glycerate in the cytoplasm. tartronate semialdehyde reductase (EC 1.1.1, 1.1.1.60), no gene assigned.
- ATP + (R)-Glycerate -> H+ + ADP + 3-Phospho-D-glycerate in the cytoplasm. glycerate kinase (EC 2.7.1.31), no gene assigned.